gapseq_com (YunliEricHsieh/IMIC): phospholipid remodeling (phosphatidate, yeast)
Organism: an organism or community that the file does not name
18 reactions and 23 genes.
The model file names no subsystems; reactions are grouped by the subsystem or pathway that their identifiers have in BiGG, VMH, KEGG or MetaCyc, so a group may be only a fragment of its pathway.

1. Acyl-CoA:2-acyl-sn-glycerol-3-phosphate O-acyltransferase (MNXR147580_c8)
   Acyl-CoA-c0 + 2-Acyl-sn-glycerol 3-phosphate-c0 → H+-c0 + 1,2-diacyl-sn-glycerol 3-phosphate-c0 + CoA-c0  (c 8)
   Genes: HLX50_12035

2. 1-tetradecanoyl-sn-glycerol 3-phosphate O-acyltransferase (n-C12:0) (MNXR135724_c8)
   H+-c0 + 1-dodecanoyl-sn-glycerol 3-phosphate-c0 + Dodecanoyl-ACP-c0 → 1,2-didodecanoyl-sn-glycerol 3-phosphate-c0 + ACP-c0  (c 8)
   Genes: HLX50_23170

3. 1-tetradecanoyl-sn-glycerol 3-phosphate O-acyltransferase (n-C14:0) (MNXR151279_c8_r)
   1,2-ditetradecanoyl-sn-glycerol 3-phosphate-c0 + ACP-c0 → H+-c0 + Myristoyl-ACP-c0 + 1-tetradecanoyl-sn-glycerol 3-phosphate-c0  (c 8)
   Genes: HLX50_12195

4. 1-tetradecanoyl-sn-glycerol 3-phosphate O-acyltransferase (n-C14:0) (MNXR151279_c8)
   H+-c0 + Myristoyl-ACP-c0 + 1-tetradecanoyl-sn-glycerol 3-phosphate-c0 → 1,2-ditetradecanoyl-sn-glycerol 3-phosphate-c0 + ACP-c0  (c 8)
   Genes: HLX50_02385 or HLX50_21220 or HLX50_22605

5. 1-octadecanoyl-sn-glycerol 3-phosphate O-acyltransferase (n-C18:0) (MNXR135728_c8)
   H+-c0 + Octadecanoyl-ACP-c0 + 1-octadecanoyl-sn-glycerol 3-phosphate-c0 → 1,2-dioctadecanoyl-sn-glycerol 3-phosphate-c0 + ACP-c0  (c 8)

6. myristoyl-1-acylglycerol-3-phosphate O-acyltransferase (MNXR151276_c8)
   H+-c0 + Myristoyl-CoA-c0 + 1-tetradecanoyl-sn-glycerol 3-phosphate-c0 → CoA-c0 + 1,2-ditetradecanoyl-sn-glycerol 3-phosphate-c0  (c 8)
   Genes: HLX50_00170

7. stearoyl-1-acylglycerol-3-phosphate O-acyltransferase (MNXR136209_c8)
   H+-c0 + strcoa-c0 + 1-octadecanoyl-sn-glycerol 3-phosphate-c0 → CoA-c0 + 1,2-dioctadecanoyl-sn-glycerol 3-phosphate-c0  (c 8)
   Genes: HLX50_05020

8. 1-tetradec-7-enoyl-sn-glycerol 3-phosphate O-acyltransferase (n-C14:1) (MNXR135725_c8)
   Tetradecenoyl-ACP-c0 + 1-tetradec-7-enoyl-sn-glycerol 3-phosphate-c0 → 1,2-ditetradec-7-enoyl-sn-glycerol 3-phosphate-c0 + ACP-c0  (c 8)
   Genes: HLX50_02375 and HLX50_02380

9. 1-hexadecanoyl-sn-glycerol 3-phosphate O-acyltransferase (n-C16:0) (MNXR135726_c8)
   Palmitoyl-ACP-c0 + 1-hexadecanoyl-sn-glycerol 3-phosphate-c0 → 1,2-dihexadecanoyl-sn-glycerol 3-phosphate-c0 + ACP-c0  (c 8)
   Genes: HLX50_11315

10. 1-hexadec-7-enoyl-sn-glycerol 3-phosphate O-acyltransferase (n-C16:1) (MNXR135727_c8)
   Hexadecenoyl-ACP-c0 + 1-hexadec-9-enoyl-sn-glycerol 3-phosphate-c0 → 1,2-dihexadec-9-enoyl-sn-glycerol 3-phosphate-c0 + ACP-c0  (c 8)
   Genes: HLX50_10550 or HLX50_12115

11. 1-octadec-7-enoyl-sn-glycerol 3-phosphate O-acyltransferase (n-C18:1) (MNXR135729_c8)
   Octadecenoyl-ACP-c0 + 1-octadec-11-enoyl-sn-glycerol 3-phosphate-c0 → 1,2-dioctadec-11-enoyl-sn-glycerol 3-phosphate-c0 + ACP-c0  (c 8)
   Genes: HLX50_10900

12. palmitoyl-1-acylglycerol-3-phosphate O-acyltransferase (MNXR136208_c8)
   Palmitoyl-CoA-c0 + 1-hexadecanoyl-sn-glycerol 3-phosphate-c0 → CoA-c0 + 1,2-dihexadecanoyl-sn-glycerol 3-phosphate-c0  (c 8)
   Genes: HLX50_20470

13. isoheptadecanoyl-1-acylglycerol-3-phosphate O-acyltransferase (MNXR136210_c8)
   fa11coa-c0 + 1-isoheptadecanoyl-sn-glycerol 3-phosphate-c0 → H+-c0 + CoA-c0 + 1,2-diisoheptadecanoyl-sn-glycerol 3-phosphate-c0  (c 8)

14. anteisoheptadecanoyl-1-acylglycerol-3-phosphate O-acyltransferase (MNXR136211_c8)
   fa12coa-c0 + 1-anteisoheptadecanoyl-sn-glycerol 3-phosphate-c0 → H+-c0 + CoA-c0 + 1,2-dianteisoheptadecanoyl-sn-glycerol 3-phosphate-c0  (c 8)

15. isotetradecanoyl-1-acylglycerol-3-phosphate O-acyltransferase (MNXR136212_c8)
   fa1coa-c0 + 1-isotetradecanoyl-sn-glycerol 3-phosphate-c0 → H+-c0 + CoA-c0 + 1,2-diisotetradecanoyl-sn-glycerol 3-phosphate-c0  (c 8)
   Genes: HLX50_20985

16. isopentadecanoyl-1-acylglycerol-3-phosphate O-acyltransferase (MNXR136213_c8)
   fa3coa-c0 + 1-isopentadecanoyl-sn-glycerol 3-phosphate-c0 → H+-c0 + CoA-c0 + 1,2-diisopentadecanoyl-sn-glycerol 3-phosphate-c0  (c 8)
   Genes: HLX50_22275

17. anteisopentadecanoyl-1-acylglycerol-3-phosphate O-acyltransferase (MNXR136214_c8)
   fa4coa-c0 + 1-anteisopentadecanoyl-sn-glycerol 3-phosphate-c0 → H+-c0 + CoA-c0 + 1,2-dianteisopentadecanoyl-sn-glycerol 3-phosphate-c0  (c 8)

18. isohexadecanoyl-1-acylglycerol-3-phosphate O-acyltransferase (MNXR136215_c8)
   fa6coa-c0 + 1-isohexadecanoyl-sn-glycerol 3-phosphate-c0 → H+-c0 + CoA-c0 + 1,2-diisohexadecanoyl-sn-glycerol 3-phosphate-c0  (c 8)
   Genes: HLX50_10025 or HLX50_10990 or HLX50_11235 or HLX50_18875 or HLX50_19980 or HLX50_21705

Genes: HLX50_12035, HLX50_23170, HLX50_02385, HLX50_21220, HLX50_22605, HLX50_02375, HLX50_02380, HLX50_11315, HLX50_10550, HLX50_12115, HLX50_10900, HLX50_20470, HLX50_00170, HLX50_05020, HLX50_20985, HLX50_22275, HLX50_10025, HLX50_10990, HLX50_11235, HLX50_18875, HLX50_19980, HLX50_21705, HLX50_12195